One subsystem of E_coli_H10407 (behzadk/ParaGEM), a genome-scale metabolic model of an organism or community that the file does not name: 35 reactions and 37 genes.
The model file names no subsystems; reactions are grouped by the subsystem or pathway that their identifiers have in BiGG, VMH, KEGG or MetaCyc, so a group may be only a fragment of its pathway.

1. D-alanine-D-alanine dipeptidase, EC 3.4.13.22
   D-Alanyl-D-alanine + H2O -> 2 D-Alanine  (cytosol)
   Genes: CBJ01062_1

2. Murein D,D-endopeptidase (murein3px4p) (periplasm)
   H2O + Two disacharide linked murein units, tripeptide crosslinked tetrapeptide (A2pm->D-ala) (middle of chain) -> Two linked disacharide tetrapeptide and tripeptide murein units (uncrosslinked, middle of chain)  (periplasm)
   Genes: CBJ01774_1 or CBJ01968_1 or CBJ02948_1

3. Murein lytic transglycosylase (murein4p3p) (periplasm)
   Two linked disacharide tetrapeptide and tripeptide murein units (uncrosslinked, middle of chain) -> N-Acetyl-D-glucosamine(anhydrous)N-Acetylmuramyl-tripeptide + N-Acetyl-D-glucosamine(anhydrous)N-Acetylmuramyl-tetrapeptide  (periplasm)
   Genes: CBI99702_1 or CBJ02221_1 or CBJ02392_1 or CBJ02505_1 or CBJ02654_1 or CBJ04253_1

4. N-Acetyl-D-glucosamine(anhydrous)N-Acetylmuramyl-tripeptide amidase (periplasm)
   N-Acetyl-D-glucosamine(anhydrous)N-Acetylmuramyl-tripeptide + H2O -> L-alanine-D-glutamate-meso-2,6-diaminoheptanedioate + N-Acetyl-D-glucosamine(anhydrous)N-Acetylmuramic acid  (periplasm)
   Genes: CBJ02052_1 or CBJ02506_1 or CBJ04024_1

5. Tripeptide (LalaDgluMdap) transport via ABC system (periplasm)
   ATP [cytosol] + H2O [cytosol] + L-alanine-D-glutamate-meso-2,6-diaminoheptanedioate [periplasm] -> L-alanine-D-glutamate-meso-2,6-diaminoheptanedioate [cytosol] + ADP [cytosol] + H+ [cytosol] + Phosphate [cytosol]
   Genes: CBJ00849_1 and CBJ00850_1 and CBJ00851_1 and CBJ00852_1 and CBJ00937_1

6. L-alanyl-gamma-D-glutamyl-meso-diaminopimelate hydrolase
   L-alanine-D-glutamate-meso-2,6-diaminoheptanedioate + H2O -> Meso-2,6-Diaminoheptanedioate + L-alanine-D-glutamate  (cytosol)
   Genes: CBJ00933_1

7. L-alanyl-gamma-glutamate epimerase, EC 5.1.1.20
   L-alanine-D-glutamate <-> L-alanine-L-glutamate  (cytosol)
   Genes: CBJ00932_1

8. L-alanyl-gamma-L-glutamate peptidase, EC 3.4.13.18
   L-alanine-L-glutamate + H2O -> L-Alanine + L-Glutamate  (cytosol)
   Genes: CBI99760_1

9. UDP-N-acetylmuramate:L-alanyl-gamma-D-glutamyl-meso-diaminopimelate ligase
   L-alanine-D-glutamate-meso-2,6-diaminoheptanedioate + ATP + UDP-N-acetylmuramate -> ADP + H+ + Phosphate + UDP-N-acetylmuramoyl-L-alanyl-D-gamma-glutamyl-meso-2,6-diaminopimelate  (cytosol)
   Genes: CBJ04090_1

10. GlcNAc-anhMurNAc transport in via proton symport (periplasm)
   N-Acetyl-D-glucosamine(anhydrous)N-Acetylmuramic acid [periplasm] + H+ [periplasm] -> N-Acetyl-D-glucosamine(anhydrous)N-Acetylmuramic acid [cytosol] + H+ [cytosol]
   Genes: CBI99990_1

11. N-Acetyl-D-glucosamine(anhydrous)N-Acetylmuramyl beta -1,4-N-acetylglucosaminidase
   N-Acetyl-D-glucosamine(anhydrous)N-Acetylmuramic acid + H2O -> N-Acetyl-D-glucosamine + 1,6-anhydrous-N-Acetylmuramate  (cytosol)
   Genes: CBJ00679_1

12. N-acetylglucosamine kinase, EC 2.7.1.59
   N-Acetyl-D-glucosamine + ATP -> N-Acetyl-D-glucosamine 6-phosphate + ADP + H+  (cytosol)
   Genes: CBJ00691_1 or CBJ00694_1

13. 1,6-anhydrous-N-Acetylmuramate kinase
   1,6-anhydrous-N-Acetylmuramate + ATP + H2O -> N-acetylmuramate 6-phosphate + ADP + H+  (cytosol)
   Genes: CBJ01179_1

14. GlcNAc-anhMurNAc tripeptide transport in via proton symport (periplasm)
   N-Acetyl-D-glucosamine(anhydrous)N-Acetylmuramyl-tripeptide [periplasm] + H+ [periplasm] -> N-Acetyl-D-glucosamine(anhydrous)N-Acetylmuramyl-tripeptide [cytosol] + H+ [cytosol]
   Genes: CBI99990_1

15. N-Acetyl-D-glucosamine(anhydrous)N-Acetylmuramyl-tripeptide amidase
   N-Acetyl-D-glucosamine(anhydrous)N-Acetylmuramyl-tripeptide + H2O -> L-alanine-D-glutamate-meso-2,6-diaminoheptanedioate + N-Acetyl-D-glucosamine(anhydrous)N-Acetylmuramic acid  (cytosol)
   Genes: CBI99607_1 or CBJ00443_1

16. N-Acetyl-D-glucosamine(anhydrous)N-Acetylmuramyl-tripeptide beta -1,4-N-acetylglucosaminidase
   N-Acetyl-D-glucosamine(anhydrous)N-Acetylmuramyl-tripeptide + H2O -> N-Acetyl-D-glucosamine + 1,6-anhydrous-N-Acetylmuramyl-tripeptide  (cytosol)
   Genes: CBJ00679_1

17. Anhydrous-N-Acetylmuramyl-tripeptide amidase
   1,6-anhydrous-N-Acetylmuramyl-tripeptide + H2O -> L-alanine-D-glutamate-meso-2,6-diaminoheptanedioate + 1,6-anhydrous-N-Acetylmuramate  (cytosol)
   Genes: CBI99607_1 or CBJ00443_1

18. N-Acetyl-D-glucosamine(anhydrous)N-Acetylmuramyl-tetrapeptide amidase (periplasm)
   N-Acetyl-D-glucosamine(anhydrous)N-Acetylmuramyl-tetrapeptide + H2O -> L-alanine-D-glutamate-meso-2,6-diaminoheptanedioate-D-alanine + N-Acetyl-D-glucosamine(anhydrous)N-Acetylmuramic acid  (periplasm)
   Genes: CBJ02052_1 or CBJ02506_1 or CBJ04024_1

19. Tetrapeptide (LalaDgluMdapDala) transport via ABC system (periplasm)
   ATP [cytosol] + H2O [cytosol] + L-alanine-D-glutamate-meso-2,6-diaminoheptanedioate-D-alanine [periplasm] -> L-alanine-D-glutamate-meso-2,6-diaminoheptanedioate-D-alanine [cytosol] + ADP [cytosol] + H+ [cytosol] + Phosphate [cytosol]
   Genes: (CBJ00848_1 and CBJ00849_1 and CBJ00850_1 and CBJ00851_1 and CBJ00852_1) or (CBJ00849_1 and CBJ00850_1 and CBJ00851_1 and CBJ00852_1 and CBJ02791_1)

20. Tetrapeptide L,D-carboxypeptidase
   L-alanine-D-glutamate-meso-2,6-diaminoheptanedioate-D-alanine + H2O -> L-alanine-D-glutamate-meso-2,6-diaminoheptanedioate + D-Alanine  (cytosol)
   Genes: CBJ00799_1

21. UDP-N-acetylmuramate:L-alanyl-gamma-D-glutamyl-meso-diaminopimelate-D-alanine ligase
   L-alanine-D-glutamate-meso-2,6-diaminoheptanedioate-D-alanine + ATP + UDP-N-acetylmuramate -> ADP + H+ + Phosphate + UDP-N-acetylmuramoyl-L-alanyl-D-gamma-glutamyl-meso-2,6-diaminopimelate-D-alanine  (cytosol)
   Genes: CBJ04090_1

22. UDP-N-acetylmuramoyl-L-alanyl-D-gamma-glutamyl-meso-2,6-diaminopimelate-D-alanine L,D-carboxypeptidase
   H2O + UDP-N-acetylmuramoyl-L-alanyl-D-gamma-glutamyl-meso-2,6-diaminopimelate-D-alanine -> D-Alanine + UDP-N-acetylmuramoyl-L-alanyl-D-gamma-glutamyl-meso-2,6-diaminopimelate  (cytosol)
   Genes: CBJ00799_1

23. GlcNAc-anhMurNAc tetrapeptide transport in via proton symport (periplasm)
   N-Acetyl-D-glucosamine(anhydrous)N-Acetylmuramyl-tetrapeptide [periplasm] + H+ [periplasm] -> N-Acetyl-D-glucosamine(anhydrous)N-Acetylmuramyl-tetrapeptide [cytosol] + H+ [cytosol]
   Genes: CBI99990_1

24. N-Acetyl-D-glucosamine(anhydrous)N-Acetylmuramyl-tetrapeptide amidase
   N-Acetyl-D-glucosamine(anhydrous)N-Acetylmuramyl-tetrapeptide + H2O -> L-alanine-D-glutamate-meso-2,6-diaminoheptanedioate-D-alanine + N-Acetyl-D-glucosamine(anhydrous)N-Acetylmuramic acid  (cytosol)
   Genes: CBI99607_1 or CBJ00443_1

25. N-Acetyl-D-glucosamine(anhydrous)N-Acetylmuramyl-tetrapeptide L,D-carboxypeptidase
   N-Acetyl-D-glucosamine(anhydrous)N-Acetylmuramyl-tetrapeptide + H2O -> D-Alanine + N-Acetyl-D-glucosamine(anhydrous)N-Acetylmuramyl-tripeptide  (cytosol)
   Genes: CBJ00799_1

26. N-Acetyl-D-glucosamine(anhydrous)N-Acetylmuramyl-tetrapeptide beta -1,4-N-acetylglucosaminidase
   N-Acetyl-D-glucosamine(anhydrous)N-Acetylmuramyl-tetrapeptide + H2O -> N-Acetyl-D-glucosamine + 1,6-anhydrous-N-Acetylmuramyl-tetrapeptide  (cytosol)
   Genes: CBJ00679_1

27. Anhydrous-N-Acetylmuramyl-tetrapeptide amidase
   1,6-anhydrous-N-Acetylmuramyl-tetrapeptide + H2O -> L-alanine-D-glutamate-meso-2,6-diaminoheptanedioate-D-alanine + 1,6-anhydrous-N-Acetylmuramate  (cytosol)
   Genes: CBI99607_1 or CBJ00443_1

28. Anhydrous-N-Acetylmuramyl-tetrapeptide L,D-carboxypeptidase
   1,6-anhydrous-N-Acetylmuramyl-tetrapeptide + H2O -> D-Alanine + 1,6-anhydrous-N-Acetylmuramyl-tripeptide  (cytosol)
   Genes: CBJ00799_1

29. Murein D,D-endopeptidase (murein5px4p) (periplasm)
   H2O + Two disacharide linked murein units, pentapeptide crosslinked tetrapeptide (A2pm->D-ala) (middle of chain) -> Two linked disacharide pentapeptide and tetrapeptide murein units (uncrosslinked, middle of chain)  (periplasm)
   Genes: CBJ01774_1 or CBJ01968_1 or CBJ02948_1

30. Murein D,D-endopeptidase (murein4px4px4p) (periplasm)
   H2O + Three disacharide linked murein units (tetrapeptide crosslinked tetrapeptide (A2pm->D-ala) & tetrapeptide corsslinked tetrapeptide (A2pm->D-ala)) (middle of chain) -> Three disacharide linked murein units (tetrapeptide crosslinked tetrapeptide (A2pm->D-ala), one uncrosslinked tetrapaptide) (middle of chain)  (periplasm)
   Genes: CBJ01774_1 or CBJ01968_1 or CBJ02948_1

31. Murein lytic transglycosylase (murein4px4p4p) (periplasm)
   Three disacharide linked murein units (tetrapeptide crosslinked tetrapeptide (A2pm->D-ala), one uncrosslinked tetrapaptide) (middle of chain) -> N-Acetyl-D-glucosamine(anhydrous)N-Acetylmuramyl-tetrapeptide + Two disacharide linked murein units, tetrapeptide corsslinked tetrapeptide (A2pm->D-ala) (middle of chain)  (periplasm)
   Genes: CBI99702_1 or CBJ02221_1 or CBJ02392_1 or CBJ02505_1 or CBJ02654_1 or CBJ04253_1

32. Murein D,D-endopeptidase (murein4px4p) (periplasm)
   H2O + Two disacharide linked murein units, tetrapeptide corsslinked tetrapeptide (A2pm->D-ala) (middle of chain) -> Two linked disacharide tetrapeptide murein units (uncrosslinked, middle of chain)  (periplasm)
   Genes: CBJ01774_1 or CBJ01968_1 or CBJ02948_1

33. Murein lytic transglycosylase (murein4p4p) (periplasm)
   Two linked disacharide tetrapeptide murein units (uncrosslinked, middle of chain) -> 2 N-Acetyl-D-glucosamine(anhydrous)N-Acetylmuramyl-tetrapeptide  (periplasm)
   Genes: CBI99702_1 or CBJ02221_1 or CBJ02392_1 or CBJ02505_1 or CBJ02654_1 or CBJ04253_1

34. Murein L,D-endopeptidase (murein5px3p) (periplasm)
   H2O + Two disacharide linked murein units, pentapeptide corsslinked tripeptide (A2pm->A2pm) (middle of chain) -> Two linked disacharide pentapeptide and tripeptide murein units (uncrosslinked, middle of chain)  (periplasm)
   Genes: CBJ01068_1 or CBJ01302_1 or CBJ01394_1 or CBJ02103_1 or CBJ03363_1

35. Murein lytic transglycosylase (murein3p3p) (periplasm)
   Two linked disacharide tripeptide murein units (uncrosslinked, middle of chain) -> 2 N-Acetyl-D-glucosamine(anhydrous)N-Acetylmuramyl-tripeptide  (periplasm)
   Genes: CBI99702_1 or CBJ02221_1 or CBJ02392_1 or CBJ02505_1 or CBJ02654_1 or CBJ04253_1

Genes: CBJ00849_1, CBJ00850_1, CBJ00851_1, CBJ00852_1, CBJ00937_1, CBJ00799_1, CBJ00848_1, CBJ02791_1, CBJ00691_1, CBJ00694_1, CBI99607_1, CBJ00443_1, CBJ02052_1, CBJ02506_1, CBJ04024_1, CBJ00679_1, CBI99990_1, CBJ01062_1, CBJ00932_1, CBJ01179_1, CBJ00933_1, CBI99760_1, CBJ01774_1, CBJ01968_1, CBJ02948_1, CBJ01068_1, CBJ01302_1, CBJ01394_1, CBJ02103_1, CBJ03363_1, CBI99702_1, CBJ02221_1, CBJ02392_1, CBJ02505_1, CBJ02654_1, CBJ04253_1, CBJ04090_1

Subsystem: Murein Recycling